Lreu_ra_ke (Lactobacillus_reuteri_MM41A_GEM): Pentose and glucuronate interconversions
Organism: Limosilactobacillus reuteri
11 reactions and 8 genes.

1. ATP:D-ribulose 5-phosphotransferase
   ATP + D-Ribulose <=> ADP + D-Ribulose 5-phosphate  (unknownCompartment1)
   Genes: MBLCLPDI_00530
   Note: Included by getKEGGModelFromOrganism (using HMMs)

2. D-Ribulose-5-phosphate 3-epimerase
   D-Ribulose 5-phosphate <=> D-Xylulose 5-phosphate  (unknownCompartment1)
   Genes: MBLCLPDI_01299
   Note: Included by getKEGGModelFromOrganism (using HMMs)

3. ATP:D-xylulose 5-phosphotransferase
   ATP + D-Xylulose <=> ADP + D-Xylulose 5-phosphate  (unknownCompartment1)
   Genes: MBLCLPDI_00882 or MBLCLPDI_00948
   Note: Included by getKEGGModelFromOrganism (using HMMs)

4. L-ribulose-5-phosphate 4-epimerase
   L-Ribulose 5-phosphate <=> D-Xylulose 5-phosphate  (unknownCompartment1)
   Genes: MBLCLPDI_00531
   Note: Included by getKEGGModelFromOrganism (using HMMs)

5. 2-Dehydro-3-deoxy-D-gluconate:NAD+ 5-oxidoreductase
   NAD+ + 2-Dehydro-3-deoxy-D-gluconate <=> NADH + H+ + (4S)-4,6-Dihydroxy-2,5-dioxohexanoate  (unknownCompartment1)
   Genes: MBLCLPDI_01084
   Note: Included by getKEGGModelFromOrganism (using HMMs)

6. L-Arabinose aldose-ketose-isomerase
   L-Arabinose <=> L-Ribulose  (unknownCompartment1)
   Genes: MBLCLPDI_00532
   Note: Included by getKEGGModelFromOrganism (using HMMs)

7. ATP:L-ribulose 5-phosphotransferase
   ATP + L-Ribulose <=> ADP + L-Ribulose 5-phosphate  (unknownCompartment1)
   Genes: MBLCLPDI_00530
   Note: Included by getKEGGModelFromOrganism (using HMMs)

8. xylitol:NAD+ 2-oxidoreductase (D-xylulose-forming)
   NAD+ + Xylitol <=> NADH + H+ + D-Xylulose  (unknownCompartment1)
   Genes: MBLCLPDI_02022
   Note: Included by getKEGGModelFromOrganism (using HMMs)

9. ATP:L-xylulose 5-phosphotransferase
   ATP + L-Xylulose <=> ADP + L-Xylulose 5-phosphate  (unknownCompartment1)
   Genes: MBLCLPDI_00882 or MBLCLPDI_00948
   Note: Included by getKEGGModelFromOrganism (using HMMs)

10. ATP:3-dehydro-L-gulonate 6-phosphotransferase
   ATP + 3-Dehydro-L-gulonate => ADP + 3-Dehydro-L-gulonate 6-phosphate  (unknownCompartment1)
   Genes: MBLCLPDI_00882 or MBLCLPDI_00948
   Note: Included by getKEGGModelFromOrganism (using HMMs)

11. L-gulonate:NAD+ 5-oxidoreductase
   NAD+ + L-Gulonate <=> NADH + H+ + D-Fructuronate  (unknownCompartment1)
   Genes: MBLCLPDI_02022
   Note: Included by getKEGGModelFromOrganism (using HMMs)